One subsystem of Carica_papaya_SEED_model (dengxiao01/model_contorl), a genome-scale metabolic model of Carica papaya: 4 reactions and 4 genes.
The model file names no subsystems; reactions are grouped by the subsystem or pathway that their identifiers have in BiGG, VMH, KEGG or MetaCyc, so a group may be only a fragment of its pathway.

1. Sulfite:oxygen oxidoreductase, EC 1.8.3.1
   H2O + O2 + Sulfite => H2O2 + Sulfate + H+  (peroxisome_0)
   Genes: evm.model.supercontig_171.20

2. AMP sulfite glutathione disulfide oxidoreductase adenosine 5 phosphosulfate forming, EC 1.8.4.9
   2 GSH + APS => AMP + H+ + Sulfite + Oxidized glutathione  (cytosol_0)
   Genes: evm.model.supercontig_12.285 or evm.model.supercontig_152.28 or evm.model.supercontig_12.288

3. Sulfite:oxygen oxidoreductase, EC 1.8.3.1
   H2O + O2 + Sulfite => H2O2 + Sulfate + H+  (cytosol_0)
   Genes: evm.model.supercontig_171.20

4. AMP sulfite glutathione disulfide oxidoreductase adenosine 5 phosphosulfate forming d0, EC 1.8.4.9
   2 GSH + APS => AMP + H+ + Sulfite + Oxidized glutathione  (stroma_0)
   Genes: evm.model.supercontig_12.285 or evm.model.supercontig_152.28 or evm.model.supercontig_12.288

Subsystem: Sulfur metabolism